Transport, extracellular in Blautia nov ERR1204065 (part 2 of 2)
Subsystem of AGORA2 Blautia nov ERR1204065, a genome-scale metabolic model of Blautia nov ERR1204065, version 2.01. It holds 122 reactions and 140 genes.

53. Glycyl-L-proline transport via ABC system
   ATP [cytosol] + Glycylproline [extracellular space] + H2O [cytosol] → ADP [cytosol] + Glycylproline [cytosol] + H+ [cytosol] + phosphate [cytosol]
   Genes: (ERR1204065.contigs.RAST.CDS.1704 or ERR1204065.contigs.RAST.CDS.1227) or (ERR1204065.contigs.RAST.CDS.1697 or ERR1204065.contigs.RAST.CDS.1229) or (ERR1204065.contigs.RAST.CDS.1699 or ERR1204065.contigs.RAST.CDS.1228 or ERR1204065.contigs.RAST.CDS.1703) or (ERR1204065.contigs.RAST.CDS.1698 or ERR1204065.contigs.RAST.CDS.1702 or ERR1204065.contigs.RAST.CDS.1231 or ERR1204065.contigs.RAST.CDS.1133)

54. Glycyl-L-tyrosine transport via ABC system
   ATP [cytosol] + Glycyl-L-tyrosine [extracellular space] + H2O [cytosol] → ADP [cytosol] + Glycyl-L-tyrosine [cytosol] + H+ [cytosol] + phosphate [cytosol]
   Genes: (ERR1204065.contigs.RAST.CDS.1227 or ERR1204065.contigs.RAST.CDS.1704) or (ERR1204065.contigs.RAST.CDS.1229 or ERR1204065.contigs.RAST.CDS.1697) or (ERR1204065.contigs.RAST.CDS.1703 or ERR1204065.contigs.RAST.CDS.1228 or ERR1204065.contigs.RAST.CDS.1699) or (ERR1204065.contigs.RAST.CDS.1231 or ERR1204065.contigs.RAST.CDS.1133 or ERR1204065.contigs.RAST.CDS.1698 or ERR1204065.contigs.RAST.CDS.1702)

55. glycine reversible transport via sodium symport
   Glycine [extracellular space] + Sodium [extracellular space] ⇌ Glycine [cytosol] + Sodium [cytosol]
   Genes: ERR1204065.contigs.RAST.CDS.487

56. H2O Transport via Diffusion
   H2O [extracellular space] ⇌ H2O [cytosol]

57. hydrogen transport
   Hydrogen [cytosol] ⇌ Hydrogen [extracellular space]

58. Heme transport via ABC system, EC 3.6.3.41
   ATP [cytosol] + H2O [cytosol] + Protoheme [extracellular space] → ADP [cytosol] + H+ [cytosol] + Protoheme [cytosol] + phosphate [cytosol]

59. Mercury (Hg+2) ABC transporter
   ATP [cytosol] + H2O [cytosol] + Hg2+ [cytosol] → ADP [cytosol] + H+ [cytosol] + Hg2+ [extracellular space] + phosphate [cytosol]
   Genes: ERR1204065.contigs.RAST.CDS.1111 or ERR1204065.contigs.RAST.CDS.2452 or ERR1204065.contigs.RAST.CDS.2084 or ERR1204065.contigs.RAST.CDS.3318

60. L-histidine transport via ABC system, EC 3.6.3.21
   ATP [cytosol] + H2O [cytosol] + L-histidine [extracellular space] → ADP [cytosol] + H+ [cytosol] + L-histidine [cytosol] + phosphate [cytosol]
   Genes: ERR1204065.contigs.RAST.CDS.2128

61. Hypoxanthine Transport
   Hypoxanthine [extracellular space] ⇌ Hypoxanthine [cytosol]
   Genes: ERR1204065.contigs.RAST.CDS.615

62. L-isoleucine transport via ABC system
   ATP [cytosol] + H2O [cytosol] + L-isoleucine [extracellular space] → ADP [cytosol] + H+ [cytosol] + L-isoleucine [cytosol] + phosphate [cytosol]
   Genes: ERR1204065.contigs.RAST.CDS.548 or ERR1204065.contigs.RAST.CDS.552 or ERR1204065.contigs.RAST.CDS.550 or ERR1204065.contigs.RAST.CDS.549 or ERR1204065.contigs.RAST.CDS.551

63. L-isoleucine reversible transport via proton symport
   H+ [extracellular space] + L-isoleucine [extracellular space] ⇌ H+ [cytosol] + L-isoleucine [cytosol]
   Genes: ERR1204065.contigs.RAST.CDS.263

64. lactose transport via ABC system (import)
   ATP [cytosol] + H2O [cytosol] + Lactose [extracellular space] → ADP [cytosol] + H+ [cytosol] + Lactose [cytosol] + phosphate [cytosol]
   Genes: ERR1204065.contigs.RAST.CDS.1856 and ERR1204065.contigs.RAST.CDS.1857 and unknown gene

65. L-leucine transport via ABC system
   ATP [cytosol] + H2O [cytosol] + L-leucine [extracellular space] → ADP [cytosol] + H+ [cytosol] + L-leucine [cytosol] + phosphate [cytosol]
   Genes: ERR1204065.contigs.RAST.CDS.548 or ERR1204065.contigs.RAST.CDS.552 or ERR1204065.contigs.RAST.CDS.550 or ERR1204065.contigs.RAST.CDS.549 or ERR1204065.contigs.RAST.CDS.551

66. L-leucine reversible transport via proton symport
   H+ [extracellular space] + L-leucine [extracellular space] ⇌ H+ [cytosol] + L-leucine [cytosol]
   Genes: ERR1204065.contigs.RAST.CDS.263

67. L-Lactate Reversible Transport via Proton Symport
   H+ [extracellular space] + L-lactate [extracellular space] ⇌ H+ [cytosol] + L-lactate [cytosol]

68. maltohexaose transport via ABC system
   ATP [cytosol] + H2O [cytosol] + Maltohexaose [extracellular space] → ADP [cytosol] + H+ [cytosol] + Maltohexaose [cytosol] + phosphate [cytosol]
   Genes: ERR1204065.contigs.RAST.CDS.2159 or ERR1204065.contigs.RAST.CDS.2158

69. Maltotriose transport via ABC system, EC 3.6.3
   ATP [cytosol] + H2O [cytosol] + maltotriose [extracellular space] → ADP [cytosol] + H+ [cytosol] + maltotriose [cytosol] + phosphate [cytosol]
   Genes: unknown gene and ERR1204065.contigs.RAST.CDS.2159 and ERR1204065.contigs.RAST.CDS.2158 and unknown gene

70. maltose transport via ABC system, EC 3.6.3.19
   ATP [cytosol] + H2O [cytosol] + Maltose [extracellular space] → ADP [cytosol] + H+ [cytosol] + Maltose [cytosol] + phosphate [cytosol]
   Genes: ((ERR1204065.contigs.RAST.CDS.3449 or ERR1204065.contigs.RAST.CDS.116) and (ERR1204065.contigs.RAST.CDS.117 or ERR1204065.contigs.RAST.CDS.3450) and (ERR1204065.contigs.RAST.CDS.118 or ERR1204065.contigs.RAST.CDS.3451)) or ERR1204065.contigs.RAST.CDS.2449 or (unknown gene and ERR1204065.contigs.RAST.CDS.1856 and ERR1204065.contigs.RAST.CDS.1857) or (ERR1204065.contigs.RAST.CDS.2158 and ERR1204065.contigs.RAST.CDS.2159 and unknown gene)

71. maltose transport via PEP:Pyr PTS
   Maltose [extracellular space] + Phosphoenolpyruvate [cytosol] → Maltose 6-phosphate [cytosol] + Pyruvate [cytosol]
   Genes: ERR1204065.contigs.RAST.CDS.1410 and (ERR1204065.contigs.RAST.CDS.3142 or ERR1204065.contigs.RAST.CDS.134) and ERR1204065.contigs.RAST.CDS.1410 and unknown gene

72. D-mannose transport via PEP:Pyr PTS
   D-Mannose [extracellular space] + Phosphoenolpyruvate [cytosol] → D-Mannose 6-phosphate [cytosol] + Pyruvate [cytosol]
   Genes: ERR1204065.contigs.RAST.CDS.1553 or ((ERR1204065.contigs.RAST.CDS.3142 or ERR1204065.contigs.RAST.CDS.134) and unknown gene and ERR1204065.contigs.RAST.CDS.1551 and unknown gene and ERR1204065.contigs.RAST.CDS.1552)

73. L-methionyl-L-alanine transport via ABC system
   ATP [cytosol] + H2O [cytosol] + L-methionyl-L-alanine [extracellular space] → ADP [cytosol] + H+ [cytosol] + L-methionyl-L-alanine [cytosol] + phosphate [cytosol]
   Genes: (ERR1204065.contigs.RAST.CDS.1227 or ERR1204065.contigs.RAST.CDS.1704) or (ERR1204065.contigs.RAST.CDS.1697 or ERR1204065.contigs.RAST.CDS.1229) or (ERR1204065.contigs.RAST.CDS.1699 or ERR1204065.contigs.RAST.CDS.1228 or ERR1204065.contigs.RAST.CDS.1703) or (ERR1204065.contigs.RAST.CDS.1231 or ERR1204065.contigs.RAST.CDS.1133 or ERR1204065.contigs.RAST.CDS.1698 or ERR1204065.contigs.RAST.CDS.1702)

74. L-methionine reversible transport via proton symport
   H+ [extracellular space] + L-methionine [extracellular space] ⇌ H+ [cytosol] + L-methionine [cytosol]

75. Menaquinone secretion (menaquinone 7)
   Menaquinone 7 [extracellular space] → Menaquinone 7 [cytosol]

76. mannitol transport via PEP:Pyr PTS
   D-Mannitol [extracellular space] + Phosphoenolpyruvate [cytosol] → D-Mannitol 1-phosphate [cytosol] + Pyruvate [cytosol]
   Genes: unknown genes and (ERR1204065.contigs.RAST.CDS.3142 or ERR1204065.contigs.RAST.CDS.134) and unknown gene

77. manganese transport in via proton symport
   H+ [extracellular space] + Mn2+ [extracellular space] → H+ [cytosol] + Mn2+ [cytosol]
   Genes: ERR1204065.contigs.RAST.CDS.149

78. molybdate transport via ABC system, EC 3.6.3.29
   ATP [cytosol] + H2O [cytosol] + Molybdate [extracellular space] → ADP [cytosol] + H+ [cytosol] + Molybdate [cytosol] + phosphate [cytosol]
   Genes: ERR1204065.contigs.RAST.CDS.2443

79. Sodium Proton Antiporter (H:Na Is 1:1)
   H+ [extracellular space] + Sodium [cytosol] ⇌ H+ [cytosol] + Sodium [extracellular space]
   Genes: (ERR1204065.contigs.RAST.CDS.23 or ERR1204065.contigs.RAST.CDS.458) or (ERR1204065.contigs.RAST.CDS.2461 and (ERR1204065.contigs.RAST.CDS.23 or ERR1204065.contigs.RAST.CDS.458))

80. Transport of Ammonium ion, EC 3.2.1.18
   Ammonium [extracellular space] ⇌ Ammonium [cytosol]

81. nitrite transport in via proton symport, reversible
   H+ [extracellular space] + Nitrite [extracellular space] ⇌ H+ [cytosol] + Nitrite [cytosol]
   Genes: ERR1204065.contigs.RAST.CDS.159

82. O2 transport in via diffusion
   O2 [extracellular space] → O2 [cytosol]

83. Octadecanoate transport via proton symport
   H+ [extracellular space] + octadecanoate (n-C18:0) [extracellular space] → H+ [cytosol] + octadecanoate (n-C18:0) [cytosol]

84. Lead (Pb+2) ABC transporter
   ATP [cytosol] + H2O [cytosol] + Lead [cytosol] → ADP [cytosol] + H+ [cytosol] + Lead [extracellular space] + phosphate [cytosol]
   Genes: ERR1204065.contigs.RAST.CDS.1111 or ERR1204065.contigs.RAST.CDS.2452 or ERR1204065.contigs.RAST.CDS.2084 or ERR1204065.contigs.RAST.CDS.3318

85. L-phenylalanine reversible transport via proton symport
   H+ [extracellular space] + L-phenylalanine [extracellular space] ⇌ H+ [cytosol] + L-phenylalanine [cytosol]

86. phosphate transport via ABC system, EC 3.6.3.27
   ATP [cytosol] + H2O [cytosol] + phosphate [extracellular space] → ADP [cytosol] + H+ [cytosol] + 2 phosphate [cytosol]
   Genes: ERR1204065.contigs.RAST.CDS.667 and ERR1204065.contigs.RAST.CDS.668 and (ERR1204065.contigs.RAST.CDS.913 or ERR1204065.contigs.RAST.CDS.666) and ERR1204065.contigs.RAST.CDS.669

87. PIt7ir
   3 Sodium [extracellular space] + phosphate [extracellular space] → 3 Sodium [cytosol] + phosphate [cytosol]
   Genes: ERR1204065.contigs.RAST.CDS.2509 or ERR1204065.contigs.RAST.CDS.2779 or ERR1204065.contigs.RAST.CDS.914

88. proline transporter
   Sodium [extracellular space] + L-proline [extracellular space] ⇌ Sodium [cytosol] + L-proline [cytosol]
   Genes: ERR1204065.contigs.RAST.CDS.1129

89. Putrescine-ABC transport, EC 3.6.3.31
   ATP [cytosol] + H2O [cytosol] + Putrescine [extracellular space] → ADP [cytosol] + H+ [cytosol] + phosphate [cytosol] + Putrescine [cytosol]
   Genes: (ERR1204065.contigs.RAST.CDS.133 or ERR1204065.contigs.RAST.CDS.132) and (ERR1204065.contigs.RAST.CDS.130 or ERR1204065.contigs.RAST.CDS.2120 or ERR1204065.contigs.RAST.CDS.127) and (ERR1204065.contigs.RAST.CDS.131 or ERR1204065.contigs.RAST.CDS.128) and unknown gene and ERR1204065.contigs.RAST.CDS.129 and unknown genes

90. riboflavin transport in via proton symport reversible
   H+ [extracellular space] + Riboflavin [extracellular space] ⇌ H+ [cytosol] + Riboflavin [cytosol]
   Genes: ERR1204065.contigs.RAST.CDS.1852

91. salicin transport via PEP:Pyr PTS
   Phosphoenolpyruvate [cytosol] + Salicin [extracellular space] → Pyruvate [cytosol] + Salicin 6-phosphate [cytosol]
   Genes: (ERR1204065.contigs.RAST.CDS.134 or ERR1204065.contigs.RAST.CDS.3142) and ERR1204065.contigs.RAST.CDS.2060 and ERR1204065.contigs.RAST.CDS.2060 and unknown gene and ERR1204065.contigs.RAST.CDS.2060

92. D sorbitol transport via PEPPyr PTS
   Phosphoenolpyruvate [cytosol] + D-glucitol [extracellular space] → Pyruvate [cytosol] + D-Sorbitol 6-phosphate [cytosol]
   Genes: unknown genes and (ERR1204065.contigs.RAST.CDS.3142 or ERR1204065.contigs.RAST.CDS.134)

93. L-serine reversible transport via proton symport
   H+ [extracellular space] + L-serine [extracellular space] ⇌ H+ [cytosol] + L-serine [cytosol]

94. Siroheme transport via ABC system
   ATP [cytosol] + H2O [cytosol] + Siroheme [extracellular space] → ADP [cytosol] + H+ [cytosol] + phosphate [cytosol] + Siroheme [cytosol]

95. sulfate transport in via proton symport
   H+ [extracellular space] + sulfate [extracellular space] ⇌ H+ [cytosol] + sulfate [cytosol]
   Genes: ERR1204065.contigs.RAST.CDS.1067

96. spermidine transport via ABC system, EC 3.6.3.31
   ATP [cytosol] + H2O [cytosol] + Spermidine [extracellular space] → ADP [cytosol] + H+ [cytosol] + phosphate [cytosol] + Spermidine [cytosol]
   Genes: (ERR1204065.contigs.RAST.CDS.133 or ERR1204065.contigs.RAST.CDS.132) and (ERR1204065.contigs.RAST.CDS.130 or ERR1204065.contigs.RAST.CDS.2120 or ERR1204065.contigs.RAST.CDS.127) and (ERR1204065.contigs.RAST.CDS.131 or ERR1204065.contigs.RAST.CDS.128) and unknown gene and ERR1204065.contigs.RAST.CDS.129 and unknown genes

97. succinate transport via proton symport
   H+ [extracellular space] + Succinate [extracellular space] ⇌ H+ [cytosol] + Succinate [cytosol]

98. sucrose transport via PEP:Pyr PTS, EC 2.7.1.69
   Phosphoenolpyruvate [cytosol] + Sucrose [extracellular space] → Pyruvate [cytosol] + Sucrose 6-phosphate [cytosol]
   Genes: ERR1204065.contigs.RAST.CDS.440 and unknown gene and ERR1204065.contigs.RAST.CDS.440 and (ERR1204065.contigs.RAST.CDS.134 or ERR1204065.contigs.RAST.CDS.3142)

99. sulfate transport via ABC system, EC 3.6.3.25
   ATP [cytosol] + H2O [cytosol] + sulfate [extracellular space] → ADP [cytosol] + H+ [cytosol] + phosphate [cytosol] + sulfate [cytosol]
   Genes: (ERR1204065.contigs.RAST.CDS.1022 or ERR1204065.contigs.RAST.CDS.1019) and (ERR1204065.contigs.RAST.CDS.1032 or ERR1204065.contigs.RAST.CDS.1020) and ERR1204065.contigs.RAST.CDS.1023 and ERR1204065.contigs.RAST.CDS.1021

100. taurine transport via ABC system, EC 3.6.3.36
   ATP [cytosol] + H2O [cytosol] + Taurine [extracellular space] → ADP [cytosol] + H+ [cytosol] + phosphate [cytosol] + Taurine [cytosol]
   Genes: ERR1204065.contigs.RAST.CDS.2666 or ERR1204065.contigs.RAST.CDS.2665

101. Thiamine Transport in via Proton Antiport
   H+ [cytosol] + Thiamin [extracellular space] ⇌ H+ [extracellular space] + Thiamin [cytosol]
   Genes: ERR1204065.contigs.RAST.CDS.257

102. trehalose transport via PEP:Pyr PTS, EC 2.7.1.69
   Phosphoenolpyruvate [cytosol] + Trehalose [extracellular space] → Pyruvate [cytosol] + alpha,alpha-Trehalose 6-phosphate [cytosol]
   Genes: unknown genes and (ERR1204065.contigs.RAST.CDS.134 or ERR1204065.contigs.RAST.CDS.3142)

103. thiosulfate transport via ABC system, EC 3.6.3.25
   ATP [cytosol] + H2O [cytosol] + thiosulfate(2-) [extracellular space] → ADP [cytosol] + H+ [cytosol] + phosphate [cytosol] + thiosulfate(2-) [cytosol]
   Genes: (ERR1204065.contigs.RAST.CDS.1020 or ERR1204065.contigs.RAST.CDS.1032) or ERR1204065.contigs.RAST.CDS.1023

104. L-tyrosine reversible transport via proton symport
   H+ [extracellular space] + L-tyrosine [extracellular space] ⇌ H+ [cytosol] + L-tyrosine [cytosol]

105. uracil transport in via proton symport
   H+ [extracellular space] + uracil [extracellular space] → H+ [cytosol] + uracil [cytosol]
   Genes: ERR1204065.contigs.RAST.CDS.257 or ERR1204065.contigs.RAST.CDS.2228

106. Urea Transport via Facilitate Diffusion
   Urea [extracellular space] ⇌ Urea [cytosol]
   Genes: ERR1204065.contigs.RAST.CDS.1712

107. L-valine transport via ABC system
   ATP [cytosol] + H2O [cytosol] + L-valine [extracellular space] → ADP [cytosol] + H+ [cytosol] + phosphate [cytosol] + L-valine [cytosol]
   Genes: ERR1204065.contigs.RAST.CDS.548 or ERR1204065.contigs.RAST.CDS.552 or ERR1204065.contigs.RAST.CDS.550 or ERR1204065.contigs.RAST.CDS.549 or ERR1204065.contigs.RAST.CDS.551

108. L-valine reversible transport via proton symport
   H+ [extracellular space] + L-valine [extracellular space] ⇌ H+ [cytosol] + L-valine [cytosol]
   Genes: ERR1204065.contigs.RAST.CDS.263

109. xanthine transport in via proton symport
   H+ [extracellular space] + Xanthine [extracellular space] → H+ [cytosol] + Xanthine [cytosol]
   Genes: ERR1204065.contigs.RAST.CDS.2874

110. D-xylose transport via ABC system
   ATP [cytosol] + H2O [cytosol] + aldehydo-D-xylose [extracellular space] → ADP [cytosol] + H+ [cytosol] + phosphate [cytosol] + aldehydo-D-xylose [cytosol]
   Genes: unknown gene and ERR1204065.contigs.RAST.CDS.1403 and unknown gene

111. D-Xylose Reversible Transport
   aldehydo-D-xylose [extracellular space] ⇌ aldehydo-D-xylose [cytosol]
   Genes: ERR1204065.contigs.RAST.CDS.369 or ERR1204065.contigs.RAST.CDS.2495 or ERR1204065.contigs.RAST.CDS.2050 or ERR1204065.contigs.RAST.CDS.739 or ERR1204065.contigs.RAST.CDS.3343 or ERR1204065.contigs.RAST.CDS.732 or ERR1204065.contigs.RAST.CDS.2169

112. zinc transport via ABC system, EC 3.6.3.5
   ATP [cytosol] + H2O [cytosol] + Zinc [extracellular space] → ADP [cytosol] + H+ [cytosol] + phosphate [cytosol] + Zinc [cytosol]
   Genes: ERR1204065.contigs.RAST.CDS.270 and ERR1204065.contigs.RAST.CDS.272 and ERR1204065.contigs.RAST.CDS.271

113. Major Facilitator (Mfs) Tcdb:2.A.18.6.3
   L-glutamate [extracellular space] + Sodium [extracellular space] → L-glutamate [cytosol] + Sodium [cytosol]
   Genes: (ERR1204065.contigs.RAST.CDS.2575 or ERR1204065.contigs.RAST.CDS.629 or ERR1204065.contigs.RAST.CDS.107 or ERR1204065.contigs.RAST.CDS.2815 or ERR1204065.contigs.RAST.CDS.2315 or ERR1204065.contigs.RAST.CDS.172) or ERR1204065.contigs.RAST.CDS.628

114. Major Facilitator(MFS) TCDB:2.A.1.14.6
   Chloride [extracellular space] ⇌ Chloride [cytosol]
   Genes: ERR1204065.contigs.RAST.CDS.2819

115. Copper transport via ABC system, EC 3.6.3.4
   ATP [cytosol] + Cu2+ [extracellular space] + H2O [cytosol] → ADP [cytosol] + Cu2+ [cytosol] + H+ [cytosol] + phosphate [cytosol]
   Genes: ERR1204065.contigs.RAST.CDS.2452 or ERR1204065.contigs.RAST.CDS.1111 or ERR1204065.contigs.RAST.CDS.2084 or ERR1204065.contigs.RAST.CDS.3318

116. Copper export via ATPase, EC 3.6.3, 3.6.3.4
   ATP [cytosol] + Cu2+ [cytosol] + H2O [cytosol] → ADP [cytosol] + Cu2+ [extracellular space] + H+ [cytosol] + phosphate [cytosol]
   Genes: ERR1204065.contigs.RAST.CDS.3318 or ERR1204065.contigs.RAST.CDS.2084 or ERR1204065.contigs.RAST.CDS.2452 or ERR1204065.contigs.RAST.CDS.1111

117. potassium transport via uniport reversible (facilitated diffusion)
   potassium [extracellular space] ⇌ potassium [cytosol]

118. potassium proton antiporter irreversible
   H+ [extracellular space] + potassium [cytosol] → H+ [cytosol] + potassium [extracellular space]
   Genes: (ERR1204065.contigs.RAST.CDS.2619 or ERR1204065.contigs.RAST.CDS.462) or ERR1204065.contigs.RAST.CDS.2734 or (ERR1204065.contigs.RAST.CDS.463 or ERR1204065.contigs.RAST.CDS.2620 or ERR1204065.contigs.RAST.CDS.2735)

119. magnesium transport via ABC system, EC 3.6.3.2
   ATP [cytosol] + H2O [cytosol] + magnesium [extracellular space] → ADP [cytosol] + H+ [cytosol] + magnesium [cytosol] + phosphate [cytosol]

120. magnesium transport in/out via permease (no H+)
   magnesium [cytosol] ⇌ magnesium [extracellular space]
   Genes: ERR1204065.contigs.RAST.CDS.1314

121. D-ribose transport out via ABC system
   ATP [cytosol] + H2O [cytosol] + D-ribose [cytosol] → ADP [cytosol] + H+ [cytosol] + phosphate [cytosol] + D-ribose [extracellular space]
   Genes: unknown genes and (ERR1204065.contigs.RAST.CDS.2529 or ERR1204065.contigs.RAST.CDS.2064 or ERR1204065.contigs.RAST.CDS.2537) and (ERR1204065.contigs.RAST.CDS.2065 or ERR1204065.contigs.RAST.CDS.2536)

122. D-ribose transport via ABC system, EC 3.6.3.17
   ATP [cytosol] + H2O [cytosol] + D-ribose [extracellular space] → ADP [cytosol] + H+ [cytosol] + phosphate [cytosol] + D-ribose [cytosol]
   Genes: unknown gene and (ERR1204065.contigs.RAST.CDS.2537 or ERR1204065.contigs.RAST.CDS.2064 or ERR1204065.contigs.RAST.CDS.2529) and (ERR1204065.contigs.RAST.CDS.2536 or ERR1204065.contigs.RAST.CDS.2065) and unknown gene